One subsystem of AGORA2 Salmonella enterica subsp enterica serovar Typhimurium str T000240, a genome-scale metabolic model of Salmonella enterica subsp enterica serovar Typhimurium str T000240, version 2.01: 38 reactions and 39 genes.

reaction | equation | compartment | EC | gene rule | PMID
R07384 | CMP + 2 proton + Plasmenylethanolamine <-> 1-Alkenyl-2-acylglycerol + CDP-ethanolamine(1-) | cytosol | - | AX02_RS04425 or WP_000964141.1 | -
Ethanolamine ammonia-lyase | Ethanolamine -> Acetaldehyde + Ammonium | cytosol | 4.3.1.7 | (AX02_RS17110 or WP_000769990.1) or (AX02_RS17105 or WP_000372335.1) or (AX02_RS10190 or WP_000423763.1) | -
Ethanolamine phosphorylase | Ethanolamine + hydrogenphosphate -> (2-Aminoethyl)phosphonate + Hydrogen peroxide | cytosol | 4.99.1.- | AX02_RS14810 or AX02_RS22620 | -
glucosamine-1-phosphate N-acetyltransferase | Acetyl-CoA + D-Glucosamine 1-phosphate -> N-Acetyl-D-glucosamine 1-phosphate + Coenzyme A + proton | cytosol | 2.3.1.157 | 718274.8.4178_5_4.peg | -
glutamine synthetase (uaaAgld) | ATP + Ammonium + Undecaprenyl-diphospho-N-acetylmuramoyl-(N-acetylglucosamine)-L-alanyl-D-glutamyl-L-lysyl-D-alanyl-D-alanine -> ADP + proton + hydrogenphosphate + Undecaprenyl-diphospho-N-acetylmuramoyl-(N-acetylglucosamine)-L-alanyl-D-glutaminyl-L-lysyl-D-alanyl-D-alanine | cytosol | 6.3.1.2 | AX02_RS00675 | -
Hexadecanoyl(palmitoyl)-glycerol-3-phosphate O-acyltransferase | Glycerol 3-phosphate + fa6coa,Iso-C16:0 CoA Isohexadecanoyl-CoA <-> 1-hexadecanoyl-sn-glycerol 3-phosphate + Coenzyme A | cytosol | - | (AX02_RS01855 or WP_001272784.1) or (AX02_RS21170 and AX02_RS09975) | -
phosphoglucosamine mutase | D-Glucosamine 1-phosphate <-> D-Glucosamine 6-phosphate | cytosol | 5.4.2.10 | 718274.8.3492_3.peg | -
Stearoyl-glycerol-3-phosphate O-acyltransferase | Glycerol 3-phosphate + Stearoyl-CoA (n-C18:0CoA) -> 1-octadecanoyl-sn-glycerol 3-phosphate + Coenzyme A | cytosol | - | (WP_001272784.1 or AX02_RS01855) or (AX02_RS21170 and AX02_RS09975) | -
Tetradecanoyl-CoA(myristoyl)-glycerol-3-phosphate O-acyltransferase | Glycerol 3-phosphate + Tetradecanoyl-CoA (n-C14:0CoA) <-> 1-tetradecanoyl-sn-glycerol 3-phosphate + Coenzyme A | cytosol | - | (WP_001272784.1 or AX02_RS01855) or (AX02_RS21170 and AX02_RS09975) | -
dTDP-4-amino-4,6-dideoxy-D-glucose transaminase | dTDP-4-dehydro-6-deoxy-alpha-D-glucose(2-) + L-glutamate -> 2-Oxoglutarate + dTDP-4-amino-4,6-dideoxy-D-galactose | cytosol | 2.6.1.59 | AX02_RS00245 | -
dTDP-4-amino-4,6-dideoxy-D-glucose acetyltransferase | Acetyl-CoA + dTDP-4-amino-4,6-dideoxy-D-galactose -> Coenzyme A + dTDP-4-acetamido-4,6-dideoxy-D-galactose + proton | cytosol | 2.3.1.210 | AX02_RS00240 | -
DTDP-4-Dehydrorhamnose 3, 5-Epimerase | dTDP-4-dehydro-6-deoxy-alpha-D-glucose(2-) -> dTDP-4-dehydro-6-deoxy-L-mannose(2-) | cytosol | 5.1.3.13 | WP_000973708.1 or AX02_RS15175 | -
myristoyl-lipoteichoic acid synthesis (n=24), linked, N-acetylglucosamine substituted | Myristoyllipoteichoic acid (n=24), linked, unsubstituted + 24 UDP-N-acetyl-alpha-D-glucosamine(2-) <-> 24 proton + Myristoyllipoteichoic acid (n=24), linked, N-acetyl-D-glucosamine + 24 UDP | cytosol | 2.7.8.- | AX02_RS00210 | -
palmitoyl-lipoteichoic acid synthesis (n=24), linked, N-acetylglucosamine substituted | Palmitoyllipoteichoic acid (n=24), linked, unsubstituted + 24 UDP-N-acetyl-alpha-D-glucosamine(2-) <-> 24 proton + Palmitoyllipoteichoic acid (n=24), linked, N-acetyl-D-glucosamine + 24 UDP | cytosol | 2.7.8.- | AX02_RS00210 | -
stearoyl-lipoteichoic acid synthesis (n=24), linked, N-acetylglucosamine substituted | Stearoyllipoteichoic acid (n=24), linked, unsubstituted + 24 UDP-N-acetyl-alpha-D-glucosamine(2-) <-> 24 proton + Stearoyllipoteichoic acid (n=24), linked, N-acetyl-D-glucosamine + 24 UDP | cytosol | 2.7.8.- | AX02_RS00210 | -
anteisopentadecanoyl-lipoteichoic acid synthesis (n=24), linked, N-acetylglucosamine substituted | Anteisopentadecanoyllipoteichoic acid (n=24), linked, unsubstituted + 24 UDP-N-acetyl-alpha-D-glucosamine(2-) <-> Anteisopentadecanoyllipoteichoic acid (n=24), linked, N-acetyl-D-glucosamine + 24 proton + 24 UDP | cytosol | 2.7.8.- | AX02_RS00210 | -
anteisoheptadecanoyl-lipoteichoic acid synthesis (n=24), linked, N-acetylglucosamine substituted | Anteisoheptadecanoyllipoteichoic acid (n=24), linked, unsubstituted + 24 UDP-N-acetyl-alpha-D-glucosamine(2-) <-> Anteisoheptadecanoyllipoteichoic acid (n=24), linked, N-acetyl-D-glucosamine + 24 proton + 24 UDP | cytosol | 2.7.8.- | AX02_RS00210 | -
isotetradecanoyl-lipoteichoic acid synthesis (n=24), linked, N-acetylglucosamine substituted | Isotetradecanoyllipoteichoic acid (n=24), linked, unsubstituted + 24 UDP-N-acetyl-alpha-D-glucosamine(2-) <-> 24 proton + Isotetradecanoyllipoteichoic acid (n=24), linked, N-acetyl-D-glucosamine + 24 UDP | cytosol | 2.7.8.- | AX02_RS00210 | -
isopentadecanoyl-lipoteichoic acid synthesis (n=24), linked, N-acetylglucosamine substituted | Isopentadecanoyllipoteichoic acid (n=24), linked, unsubstituted + 24 UDP-N-acetyl-alpha-D-glucosamine(2-) <-> 24 proton + Isopentadecanoyllipoteichoic acid (n=24), linked, N-acetyl-D-glucosamine + 24 UDP | cytosol | 2.7.8.- | AX02_RS00210 | -
isohexadecanoyl-lipoteichoic acid synthesis (n=24), linked, N-acetylglucosamine substituted | Isohexadecanoyllipoteichoic acid (n=24), linked, unsubstituted + 24 UDP-N-acetyl-alpha-D-glucosamine(2-) <-> 24 proton + Isohexadecanoyllipoteichoic acid (n=24), linked, N-acetyl-D-glucosamine + 24 UDP | cytosol | 2.7.8.- | AX02_RS00210 | -
isoheptadecanoyl-lipoteichoic acid synthesis (n=24), linked, N-acetylglucosamine substituted | Isoheptadecanoyllipoteichoic acid (n=24), linked, unsubstituted + 24 UDP-N-acetyl-alpha-D-glucosamine(2-) <-> 24 proton + Isoheptadecanoyllipoteichoic acid (n=24), linked, N-acetyl-D-glucosamine + 24 UDP | cytosol | 2.7.8.- | AX02_RS00210 | -
UDP-N-acetylenolpyruvoylglucosamine reductase | proton + Nicotinamide adenine dinucleotide phosphate - reduced + UDP-N-acetyl-3-O-(1-carboxyvinyl)-D-glucosamine -> Nicotinamide adenine dinucleotide phosphate + UDP-N-acetylmuramate | cytosol | 1.1.1.158 | WP_000149795.1 or AX02_RS01340 | -
UDP-N-acetylmuramoyl-L-alanine synthetase | L-alanine + ATP + UDP-N-acetylmuramate -> ADP + proton + hydrogenphosphate + UDP-N-acetylmuramoyl-L-alanine | cytosol | 6.3.2.8 | AX02_RS04445 or (WP_000167222.1 or WP_000919233.1) | -
UDP-N-acetylmuramoyl-L-alanyl-D-glutamate synthetase | ATP + D-Glutamate + UDP-N-acetylmuramoyl-L-alanine -> ADP + proton + hydrogenphosphate + UDP-N-acetylmuramoyl-L-alanyl-D-glutamate | cytosol | 6.3.2.9 | AX02_RS04430 | -
UDP-N-acetylmuramoyl-L-alanyl-D-glutamate:L-lysine ligase | ATP + L-lysine + UDP-N-acetylmuramoyl-L-alanyl-D-glutamate <-> ADP + proton + hydrogenphosphate + UDP-N-acetylmuramoyl-L-alanyl-alpha-D-glutamyl-L-lysine | cytosol | - | WP_001520956.1 or AX02_RS20390 | -
UDP-N-acetylmuramoyl-L-alanyl-D-glutamyl-meso-2,6-diaminopimelate synthetase | meso-2,6-Diaminoheptanedioate + ATP + UDP-N-acetylmuramoyl-L-alanyl-D-glutamate -> ADP + proton + hydrogenphosphate + UDP-N-acetylmuramoyl-L-alanyl-D-gamma-glutamyl-meso-2,6-diaminopimelate | cytosol | 6.3.2.13 | AX02_RS04415 | -
UDP-N-acetylmuramoyl-L-alanyl-D-glutamyl-meso-2,6-diaminopimeloyl-D-alanyl-D-alanine synthetase | D-Alanyl-D-alanine + ATP + UDP-N-acetylmuramoyl-L-alanyl-D-gamma-glutamyl-meso-2,6-diaminopimelate -> ADP + proton + hydrogenphosphate + UDP-N-acetylmuramoyl-L-alanyl-D-glutamyl-meso-2,6-diaminopimeloyl-D-alanyl-D-alanine | cytosol | 6.3.2.15 | - | -
phospho-N-acetylmuramoyl-pentapeptide-transferase (meso-2,6-diaminopimelate) | Undecaprenyl phosphate + UDP-N-acetylmuramoyl-L-alanyl-D-glutamyl-meso-2,6-diaminopimeloyl-D-alanyl-D-alanine -> Undecaprenyl-diphospho-N-acetylmuramoyl-L-alanyl-D-glutamyl-meso-2,6-diaminopimeloyl-D-alanyl-D-alanine + UMP | cytosol | 2.7.8.13 | AX02_RS04425 or WP_000964141.1 | -
UDP-N-acetylglucosamine-N-acetylmuramyl-(pentapeptide)pyrophosphoryl-undecaprenol N-acetylglucosamine transferase | UDP-N-acetyl-alpha-D-glucosamine(2-) + Undecaprenyl-diphospho-N-acetylmuramoyl-L-alanyl-D-glutamyl-meso-2,6-diaminopimeloyl-D-alanyl-D-alanine -> proton + Undecaprenyl-diphospho-N-acetylmuramoyl-(N-acetylglucosamine)-L-ala-D-glu-meso-2,6-diaminopimeloyl-D-ala-D-ala + UDP | cytosol | 2.4.1.227 | AX02_RS04440 | -
glutamine synthetase (uaagmda) | ATP + Ammonium + Undecaprenyl-diphospho-N-acetylmuramoyl-(N-acetylglucosamine)-L-ala-D-glu-meso-2,6-diaminopimeloyl-D-ala-D-ala -> ADP + proton + hydrogenphosphate + Undecaprenyl-diphospho-N-acetylmuramoyl-(N-acetylglucosamine)-L-alanyl-D-glutaminyl-meso-2,6-diaminopimeloyl-D-alanyl-D-alanine | cytosol | 6.3.1.2 | AX02_RS00675 | -
Peptidoglycan subunit synthesis | Peptidoglycan polymer (n-1 subunits) + proton + Undecaprenyl-diphospho-N-acetylmuramoyl-(N-acetylglucosamine)-L-ala-D-glu-meso-2,6-diaminopimeloyl-D-ala-D-ala -> Peptidoglycan polymer (n subunits) + Carbon dioxide + Undecaprenyl diphosphate | cytosol | - | AX02_RS22710 or AX02_RS04770 | -
undecaprenyl-diphosphatase | Water + Undecaprenyl diphosphate -> proton + hydrogenphosphate + Undecaprenyl phosphate | cytosol | 3.6.1.27 | WP_001281933.1 or WP_001738110.1 or AX02_RS21160 | -
UDP-N-acetylglucosamine:undecaprenylphosphate N-acetylglucosamine -1-phosphate transferase | UDP-N-acetyl-alpha-D-glucosamine(2-) + Undecaprenyl phosphate -> UMP + Undecaprenyl diphospho N-acetyl-glucosamine | cytosol | 2.7.8.33 | AX02_RS00210 | -
phospho-N-acetylmuramoyl-pentapeptide-transferase (gamma-glutamate) | UDP-N-acetylmuramoyl-L-alanyl-gamma-D-glutamyl-L-lysyl-D-alanyl-D-alanine + Undecaprenyl phosphate -> Undecaprenyl-diphospho-N-acetylmuramoyl-L-alanyl-gamma-D-glutamyl-L-lysyl-D-alanyl-D-alanine + UMP | cytosol | 2.7.8.13 | WP_000964141.1 or AX02_RS04425 | -
UDP-N-acetylglucosamine-N-acetylmuramyl-(pentapeptide)pyrophosphoryl-undecaprenol N-acetylglucosamine transferase | Undecaprenyl-diphospho-N-acetylmuramoyl-L-alanyl-gamma-D-glutamyl-L-lysyl-D-alanyl-D-alanine + UDP-N-acetyl-alpha-D-glucosamine(2-) -> proton + Undecaprenyl-diphospho-N-acetylmuramoyl-(N-acetylglucosamine)-L-alanyl-gamma-D-glutamyl-L-lysyl-D-alanyl-D-alanine + UDP | cytosol | 2.4.1.227 | AX02_RS04440 | -
glutamine synthetase (uaaGgla) | ATP + Ammonium + Undecaprenyl-diphospho-N-acetylmuramoyl-(N-acetylglucosamine)-L-alanyl-gamma-D-glutamyl-L-lysyl-D-alanyl-D-alanine -> ADP + proton + hydrogenphosphate + Undecaprenyl-diphospho-N-acetylmuramoyl-(N-acetylglucosamine)-L-alanyl-D-isoglutaminyl-L-lysyl-D-alanyl-D-alanine | cytosol | 6.3.1.2 | AX02_RS00675 | -
Undecaprenyl diphosphate synthase | Farnesyl diphosphate + 8 Isopentenyl diphosphate -> 8 Diphosphate + Undecaprenyl diphosphate | cytosol | 2.5.1.31 | AX02_RS04950 | -
URFGTT | 2-Octaprenyl-6-methoxy-1,4-benzoquinone + S-Adenosyl-L-methionine -> 2-Octaprenyl-3-methyl-6-methoxy-1,4-benzoquinone + S-Adenosyl-L-homocysteine + proton | cytosol | 2.1.1.- | 718274.8.4273_13.peg | -

Genes: AX02_RS00210, WP_001520956.1, AX02_RS20390, AX02_RS04425, WP_000964141.1, AX02_RS17110, WP_000769990.1, AX02_RS17105, WP_000372335.1, AX02_RS10190, WP_000423763.1, AX02_RS14810, AX02_RS22620, 718274.8.4178_5_4.peg, AX02_RS00675, AX02_RS01855, WP_001272784.1, AX02_RS21170, AX02_RS09975, AX02_RS22710, AX02_RS04770, 718274.8.3492_3.peg, AX02_RS00240, AX02_RS00245, WP_000973708.1, AX02_RS15175, AX02_RS04415, AX02_RS04440, AX02_RS04430, AX02_RS04445, WP_000167222.1, WP_000919233.1, WP_000149795.1, AX02_RS01340, WP_001281933.1, WP_001738110.1, AX02_RS21160, AX02_RS04950, 718274.8.4273_13.peg

Subsystem: Cell wall biosynthesis